De Novo Triacylglycerol Biosynthesis TG(21:0/i-24:0/16:0) (PW162843)

Organism: Bos taurus
Category: Metabolic
Propagated by homology from PW036889

Description
A triglyceride (TG, triacylglycerol, TAG, or triacylglyceride) is an ester derived from glycerol and three fatty acids. Triglycerides are the main constituents of body fat in humans and other animals, as well as vegetable fat. They are also present in the blood to enable the bidirectional transference of adipose fat and blood glucose from the liver, and are a major component of human skin oils. (Wikipedia) De novo biosynthesis of triglycerides is also known as the phosphatidic acid pathway, and it is mainly associated with the liver and adipose tissue. All membrane-localized enzymes are coloured dark green in the image. First, dihydroxyacetone phosphate (or glycerone phosphate) from glycolysis is used by the cytosolic enzyme glycerol-3-phosphate dehydrogenase [NAD(+)] to synthesize sn-glycerol 3-phosphate. Second, the mitochondrial outer membrane enzyme glycerol-3-phosphate acyltransferase esterifies an acyl-group to the sn-1 position of sn-glycerol 3-phosphate to form 1-acyl-sn-glycerol 3-phosphate (lysophosphatidic acid or LPA). The next three steps are localized to the endoplasmic reticulum membrane. The enzyme 1-acyl-sn-glycerol-3-phosphate acyltransferase converts LPA into phosphatidic acid (1,2-diacyl-sn-glycerol 3-phosphate) by esterifying an acyl-group to the sn-2 position of the glycerol backbone. Next, magnesium-dependent phosphatidate phosphatase catalyzes the conversion of phosphatidic acid into diacylglycerol. Last, the enzyme diacylglycerol O-acyltransferase synthesizes triacylglycerol from diacylglycerol and a fatty acyl-CoA.

Reactions among these elements
1. Dihydroxyacetone phosphate + NADH => Glycerol 3-phosphate + NAD; enzyme: Glycerol-3-phosphate dehydrogenase [NAD(+)], cytoplasmic (GPD1)
2. Heneicosanoyl-CoA + Glycerol 3-phosphate => Coenzyme A + LysoPA(21:0/0:0); enzyme: Glycerol-3-phosphate acyltransferase (GNPAT)
3. LysoPA(21:0/0:0) + Isotetracosanoyl-CoA => Coenzyme A + PA(21:0/i-24:0); enzyme: 1-Acyl-sn-glycerol-3-phosphate acyltransferase (AGPAT1)
4. PA(21:0/i-24:0) + Water => DG(21:0/i-24:0/0:0) + Phosphate; enzyme: Phosphatidate phosphatase

Proteins
Glycerol-3-phosphate dehydrogenase [NAD(+)], cytoplasmic (GPD1, Q5EA88)

Metabolites
Coenzyme A; DG(21:0/i-24:0/0:0); Dihydroxyacetone phosphate; Glycerol 3-phosphate; Heneicosanoyl-CoA; Hydrogen Ion; Isotetracosanoyl-CoA; LysoPA(21:0/0:0); NAD; NADH; PA(21:0/i-24:0); Phosphate; TG(21:0/i-24:0/16:0); Water